One subsystem of SRR9220198.asm1 (Gibbons-Lab/2021_microbiome_course_data), a genome-scale metabolic model of an organism or community that the file does not name: 3 reactions and 7 genes.
The model file names no subsystems; reactions are grouped by the subsystem or pathway that their identifiers have in BiGG, VMH, KEGG or MetaCyc, so a group may be only a fragment of its pathway.

1. Fatty acid  CoA ligase  tetradecanoate
   ATP + CoA + Tetradecanoate (n-C14:0) -> AMP + Diphosphate + Tetradecanoyl-CoA (n-C14:0CoA)  (cytosol)
   Genes: k141_0_99 or k141_18_1 or k141_2_290 or k141_2_351 or k141_2_472
   MetaNetX MNXR99145

2. 3 hydroxyacyl CoA dehydratase  3 hydroxybutanoyl CoA
   (S)-3-Hydroxybutanoyl-CoA <-> (R)-3-Hydroxybutyryl-CoA  (cytosol)
   Genes: k141_2_239

3. R hydroxy acyl CoA thioesterase  C40
   (R)-3-Hydroxybutyryl-CoA + H2O -> (R)-3-Hydroxybutanoate + CoA + H+  (cytosol)
   Genes: k141_23_21

Genes: k141_0_99, k141_18_1, k141_2_290, k141_2_351, k141_2_472, k141_2_239, k141_23_21

Subsystem: Fatty Acid Degradation